Primary bile acid biosynthesis in Parabacteroides sp. ASF519
Subsystem of Parabacteroides_sp__ASF519_SEED_model (gregmedlock/bagm), a genome-scale metabolic model of Parabacteroides sp. ASF519. It holds 6 reactions and 5 genes.
The model file names no subsystems; reactions are grouped by the subsystem or pathway that their identifiers have in BiGG, VMH, KEGG or MetaCyc, so a group may be only a fragment of its pathway.

reaction | equation | compartment | EC | gene rule | PMID
rxn02796_c0: chenodeoxycholoyltaurine amidohydrolase | H2O + Taurochenodeoxycholate <-> Taurine + Chenodiol | cytosol_0 | 3.5.1.24, 3.5.1.74 | fig|1235803.3.peg.174 or fig|1235803.3.peg.906 | -
rxn02015_c0: Taurocholate amidohydrolase | H2O + Taurocholate <-> Taurine + Cholate | cytosol_0 | 3.5.1.24 | fig|1235803.3.peg.174 or fig|1235803.3.peg.906 | -
rxn04068_c0: Glycocholate amidohydrolase | H2O + Glycocholate <-> Glycine + Cholate | cytosol_0 | 3.5.1.24 | fig|1235803.3.peg.906 or fig|1235803.3.peg.174 | -
rxn02795_c0: Glycochenodeoxycholate amidohydrolase | H2O + Glycochenodeoxycholate <-> Glycine + Chenodiol | cytosol_0 | 3.5.1.24 | fig|1235803.3.peg.174 or fig|1235803.3.peg.906 | -
rxn02639_c0: 3alpha 7alpha 12alpha trihydroxy 5beta cholanoyl CoA propanoyl CoA C acyltransferase | Propionyl-CoA + Choloyl-CoA <-> CoA + 3alpha,7alpha,12alpha-Trihydroxy-5beta-24-oxocholestanoyl-CoA | cytosol_0 | 2.3.1.176 | fig|1235803.3.peg.442 or fig|1235803.3.peg.759 or fig|1235803.3.peg.5502 | -
rxn14138_c0: Propanoyl-CoA:acetyl-CoA C-acyltransferase | Propionyl-CoA + Chenodeoxycholoyl-CoA <-> CoA + 3alpha,7alpha-Dihydroxy-5beta-24-oxocholestanoyl-CoA | cytosol_0 | 2.3.1.176 | fig|1235803.3.peg.442 or fig|1235803.3.peg.5502 or fig|1235803.3.peg.759 | -